Pentose phosphate pathway in Limosilactobacillus reuteri
Subsystem of Lactobacillus reuteri strain 105w (Tjmoutinho/Lactobacillus), a genome-scale metabolic model of Limosilactobacillus reuteri. It holds 14 reactions and 21 genes.
The model file names no subsystems; reactions are grouped by the subsystem or pathway that their identifiers have in BiGG, VMH, KEGG or MetaCyc, so a group may be only a fragment of its pathway.

reaction | equation | compartment | EC | gene rule | PMID
ATP:D-ribose 5-phosphotransferase | ATP + D-Ribose ⇌ ADP + H+ + ribose-5-phosphate | cytosol | 2.7.1.15 | 1598_._339_._peg_._1021 or 1598_._339_._peg_._759 | -
ATP:D-ribose-5-phosphate diphosphotransferase | ATP + ribose-5-phosphate ⇌ AMP + H+ + PRPP | cytosol | 2.7.6.1 | 1598_._339_._peg_._2169 or 1598_._339_._peg_._704 or 1598_._339_._peg_._747 | -
D-Ribose 1,5-phosphomutase | Ribose 1-phosphate ⇌ ribose-5-phosphate | cytosol | 5.4.2.2, 5.4.2.7 | (1598_._339_._peg_._1337 or 1598_._339_._peg_._366 or 1598_._339_._peg_._367 or 1598_._339_._peg_._552) or 1598_._339_._peg_._1068 | -
ATP:2-dehydro-3-deoxy-D-gluconate 6-phosphotransferase | ATP + 2-keto-3-deoxygluconate ⇌ ADP + H+ + 2-Keto-3-deoxy-6-phosphogluconate | cytosol | 2.7.1.178, 2.7.1.45 | 1598_._339_._peg_._1007 or 1598_._339_._peg_._1451 | -
2-Deoxy-D-ribose 1-phosphate 1,5-phosphomutase | deoxyribose-1-phosphate ⇌ deoxyribose-5-phosphate | cytosol | 5.4.2.7 | 1598_._339_._peg_._1337 or 1598_._339_._peg_._366 or 1598_._339_._peg_._367 or 1598_._339_._peg_._552 | -
2-deoxy-D-ribose-5-phosphate acetaldehyde-lyase (D-glyceraldehyde-3-phosphate-forming) | deoxyribose-5-phosphate ⇌ Acetaldehyde + Glyceraldehyde3-phosphate | cytosol | 4.1.2.4 | 1598_._339_._peg_._553 | -
Deoxyribokinase | ADP + H+ + deoxyribose-5-phosphate ⇌ ATP + Thyminose | cytosol | 2.7.1.15 | 1598_._339_._peg_._1021 or 1598_._339_._peg_._759 | -
ATP:D-Gluconate 6-phosphotransferase | ATP + GLCN ⇌ ADP + H+ + 6-Phospho-D-gluconate | cytosol | 2.7.1.12 | (1598_._339_._peg_._472 or 1598_._339_._peg_._475) or (1598_._339_._peg_._472 or 1598_._339_._peg_._475) | -
6-Phospho-D-gluconate:NADP+ 2-oxidoreductase (decarboxylating) | NADP + 6-Phospho-D-gluconate → NADPH + CO2 + D-Ribulose5-phosphate | cytosol | 1.1.1.351, 1.1.1.44 | 1598_._339_._peg_._1885 | -
D-Ribulose-5-phosphate 3-epimerase | D-Ribulose5-phosphate ⇌ D-Xylulose5-phosphate | cytosol | 5.1.3.1 | 1598_._339_._peg_._659 or 1598_._339_._peg_._496 | -
D-Xylulose 5-phosphate D-glyceraldehyde-3-phosphate-lyase (adding phosphate; acetyl-phosphate-forming) | Phosphate + D-Xylulose5-phosphate → H2O + Glyceraldehyde3-phosphate + Acetylphosphate | cytosol | 4.1.2.22, 4.1.2.9 | 1598_._339_._peg_._1906 | -
D-ribose-5-phosphate aldose-ketose-isomerase | D-Ribulose5-phosphate → ribose-5-phosphate | cytosol | 5.3.1.6 | - | -
beta-D-Glucose-6-phosphate:NADP+ 1-oxoreductase | NADP + beta-D-Glucose 6-phosphate ⇌ NADPH + H+ + 6-phospho-D-glucono-1-5-lactone | cytosol | 1.1.1.49 | 1598_._339_._peg_._1886 | -
6-Phospho-D-glucono-1,5-lactone lactonohydrolase | H2O + 6-phospho-D-glucono-1-5-lactone → H+ + 6-Phospho-D-gluconate | cytosol | 3.1.1.31 | 1598_._339_._peg_._736 | -